sf301 (PaulineGHG/aucomana): Entner-Doudoroff pathway I
Organism: an organism or community that the file does not name
7 reactions and 15 genes.

1. enolase
   2-phospho-D-glycerate <-> H2O + phosphoenolpyruvate  (cytosol)
   Genes: (SF1591) or (SF2794) or (SF4039)

2. pyruvate kinase I
   H+ + phosphoenolpyruvate + ADP -> ATP + pyruvate  (cytosol)
   Genes: (SF1864) or (SF1705)

3. glyceraldehyde-3-phosphate dehydrogenase A
   D-glyceraldehyde 3-phosphate + phosphate + NAD+ <-> H+ + 3-phospho-D-glyceroyl phosphate + NADH  (cytosol)
   Genes: (SF1795) or (SF1444) or (SF1796)

4. phosphoglycerate kinase
   3-phospho-D-glycerate + ATP <-> ADP + 3-phospho-D-glyceroyl phosphate  (cytosol)
   Genes: SF2911

5. glucose-6-phosphate dehydrogenase
   D-glucopyranose 6-phosphate + NADP+ -> 6-phospho D-glucono-1,5-lactone + NADPH + H+  (cytosol)
   Genes: SF1862

6. 6-Phospho-D-glucono-1,5-lactone lactonohydrolase
   6-phospho D-glucono-1,5-lactone + H2O -> H+ + D-gluconate 6-phosphate  (cytosol)
   Genes: (SF3739) or (SF0888)

7. phosphoglyceromutase 1
   2-phospho-D-glycerate <-> 3-phospho-D-glycerate  (cytosol)
   Genes: (SF3651) or (SF0549) or (SF4427)